One subsystem of SRR9222178.asm1 (Gibbons-Lab/2021_microbiome_course_data), a genome-scale metabolic model of an organism or community that the file does not name: 6 reactions and 2 genes.
The model file names no subsystems; reactions are grouped by the subsystem or pathway that their identifiers have in BiGG, VMH, KEGG or MetaCyc, so a group may be only a fragment of its pathway.

- DAMP + DATP <=> 2 DADP in the cytosol. Adenylate kinase (d form), encoded by k141_99_25.
- ADPglucose + H2O => AMP + D-Glucose 1-phosphate + 2 H+ in the cytosol. ADPglucose diphosphatase (EC 3.6.1.13, 3.6.1.21, 3.6.1.9), no gene assigned.
- CMP + CTP <=> 2 CDP in the cytosol. Adenylate kinase, encoded by k141_99_25.
- CTP + DCMP <=> CDP + DCDP in the cytosol. Adenylate kinase, encoded by k141_99_25.
- DUDP + H2O => DUMP + H+ + Phosphate in the cytosol. Nucleoside-diphosphatase (dUDP) (EC 3.6.1.23), encoded by k141_60_3.
- ATP + H+ + Sulfate => Adenosine 5'-phosphosulfate + Diphosphate in the cytosol. Sulfate adenylyltransferase (EC 2.7.7.4), no gene assigned.

Subsystem: Nucleotides